One subsystem of Lachnospiraceae_species_MODEL (pavan-kumar-s/community_modelling), a genome-scale metabolic model of an organism or community that the file does not name: 10 reactions and 12 genes.
The model file names no subsystems; reactions are grouped by the subsystem or pathway that their identifiers have in BiGG, VMH, KEGG or MetaCyc, so a group may be only a fragment of its pathway.

1. acetyl-CoA:3-methyl-2-oxobutanoate C-acetyltransferase (thioester-hydrolysing, carboxymethyl-forming), EC 2.3.3.13, 4.1.3.12
   H2O + Acetyl-CoA + 3-Methyl-2-oxobutanoate => CoA + H+ + 2-Isopropylmalate  (cytosol)
   Genes: Lachnospiraceae_species.CDS.2078
   Rhea 21525, 21527; KEGG R01213; MetaNetX MNXR132738, MNXR100879

2. 2-Isopropylmalate hydro-lyase, EC 4.2.1.33
   2-Isopropylmalate <=> H2O + 2-Isopropylmaleate  (cytosol)
   Genes: Lachnospiraceae_species.CDS.2076 or (Lachnospiraceae_species.CDS.2076 and Lachnospiraceae_species.CDS.2077) or Lachnospiraceae_species.CDS.2077
   Rhea 16296; KEGG R03968; MetaNetX MNXR100826, MNXR132709

3. 3-Isopropylmalate hydro-lyase, EC 4.2.1.33
   3-Isopropylmalate <=> H2O + 2-Isopropylmaleate  (cytosol)
   Genes: Lachnospiraceae_species.CDS.2076 or (Lachnospiraceae_species.CDS.2076 and Lachnospiraceae_species.CDS.2077) or Lachnospiraceae_species.CDS.2077
   Rhea 10678; KEGG R04001; MetaNetX MNXR141683, MNXR100827

4. (R)-2,3-Dihydroxy-3-methylpentanoate:NADP+ oxidoreductase (isomerizing), EC 1.1.1.86
   NADP + 2,3-Dihydroxy-3-methylvalerate <=> NADPH + H+ + (R)-3-Hydroxy-3-methyl-2-oxopentanoate  (cytosol)
   Genes: Lachnospiraceae_species.CDS.990
   KEGG R05068; MetaNetX MNXR134506, MNXR100905

5. 3-Isopropylmalate:NAD+ oxidoreductase, EC 1.1.1.85
   NAD + 3-Isopropylmalate <=> NADH + H+ + 2-isopropyl-3-oxosuccinate  (cytosol)
   Genes: Lachnospiraceae_species.CDS.2075
   Rhea 10895; KEGG R04426; MetaNetX MNXR142034, MNXR100878

6. 2-Oxo-4-methyl-3-carboxypentanoate decarboxylation
   H+ + 2-isopropyl-3-oxosuccinate => CO2 + 4MOP  (cytosol)
   Rhea 25081, 25079; KEGG R01652; MetaNetX MNXR102180

7. (R)-2,3-Dihydroxy-3-methylpentanoate hydro-lyase, EC 4.2.1.9
   2,3-Dihydroxy-3-methylvalerate => H2O + 3MOP  (cytosol)
   Genes: Lachnospiraceae_species.CDS.2126 and Lachnospiraceae_species.CDS.2207 and Lachnospiraceae_species.CDS.2176
   Rhea 27695, 27697; KEGG R05070; MetaNetX MNXR134508, MNXR97359

8. (2R,3S)-3-methylmalate:NAD+ oxidoreductase, EC 1.1.1.85
   NADH + CO2 + 2-Oxobutyrate <=> NAD + D-erythro-3-Methylmalate  (cytosol)
   Genes: Lachnospiraceae_species.CDS.2075
   Rhea 32718; KEGG R00994; MetaNetX MNXR106779

9. (R)-2,3-Dihydroxy-3-methylbutanoate:NADP+ oxidoreductase (isomerizing), EC 1.1.1.86
   NADP + 2,3-Dihydroxy-isovalerate <=> NADPH + H+ + 2-Oxo-3-hydroxyisovalerate  (cytosol)
   Genes: Lachnospiraceae_species.CDS.990
   Rhea 31142; KEGG R04440; MetaNetX MNXR100904, MNXR134439

10. pyruvate:2-oxobutanoate acetaldehydetransferase (decarboxylating), EC 2.2.1.6
   Pyruvate + H+ + 2-Oxobutyrate => CO2 + 2-Aceto-2-hydroxybutanoate  (cytosol)
   Genes: (Lachnospiraceae_species.CDS.482 and Lachnospiraceae_species.CDS.1448) or (Lachnospiraceae_species.CDS.481 and Lachnospiraceae_species.CDS.1447)
   Rhea 27657, 27655; KEGG R08648; MetaNetX MNXR135723, MNXR95260

Subsystem: Valine, leucine and isoleucine biosynthesis